Arginine biosynthesis in Saccharomyces cerevisiae S288C
Subsystem of The Consensus Genome-Scale Metabolic Model of Yeast (hongzhonglu/digital_cell_course), a genome-scale metabolic model of Saccharomyces cerevisiae S288C. It holds 8 reactions and 7 genes.

- ATP + N-acetyl-L-glutamate => ADP + N-acetyl-L-gamma-glutamyl phosphate in the mitochondrion. acetylglutamate kinase (EC 1.2.1.38, 2.7.2.8), encoded by ARG56.
- H+ + N-acetyl-L-gamma-glutamyl phosphate + NADPH => 2-acetamido-5-oxopentanoate + NADP(+) + phosphate in the mitochondrion. N-acetyl-g-glutamyl-phosphate reductase (EC 1.2.1.38, 2.7.2.8), encoded by ARG56.
- 2-acetamido-5-oxopentanoate + L-glutamate => 2-oxoglutarate + N(2)-acetyl-L-ornithine in the mitochondrion. acteylornithine transaminase (EC 2.6.1.11), encoded by ARG8.
- L-glutamate + N(2)-acetyl-L-ornithine => N-acetyl-L-glutamate + ornithine in the mitochondrion. ornithine transacetylase (EC 2.3.1.1, 2.3.1.35), encoded by ARG7.
- H2O + L-arginine => ornithine + urea in the cytoplasm. arginase (EC 3.5.3.1), encoded by CAR1.
- carbamoyl phosphate + ornithine => H+ + L-citrulline + phosphate in the cytoplasm. ornithine carbamoyltransferase (EC 2.1.3.3), encoded by ARG3.
- ATP + L-aspartate + L-citrulline <=> (N(omega)-L-arginino)succinic acid + AMP + diphosphate + H+ in the cytoplasm. argininosuccinate synthase (EC 6.3.4.5), encoded by ARG1. PMID 35347. MetaNetX ID curated (PR #220)
- (N(omega)-L-arginino)succinic acid <=> fumarate + L-arginine in the cytoplasm. argininosuccinate lyase (EC 4.3.2.1), encoded by ARG4. MetaNetX ID curated (PR #220)

Genes: ARG56, ARG8, CAR1, ARG4, ARG1, ARG3, ARG7